Valine, leucine and isoleucine biosynthesis in an organism or community that the file does not name
Subsystem of Aliivibrio_sp_A24_bc68_testmultiplegenomes (TheMEMOLab/SalmonMicrobialGenomeAtlas_SMGA), a genome-scale metabolic model of an organism or community that the file does not name. It holds 11 reactions and 11 genes.
The model file names no subsystems; reactions are grouped by the subsystem or pathway that their identifiers have in BiGG, VMH, KEGG or MetaCyc, so a group may be only a fragment of its pathway.

1. 2R 3S 3 methylmalate NAD plus oxidoreductase, EC 1.1.1.85
   CO2 + NADH + 2-Oxobutanoate <=> NAD+ + D-erythro-3-Methylmalate  (cytosol)
   Genes: Aliivibrio_sp._A24_bc68__testmultiplegenomes.RAST.CDS.2586

2. L Valine pyruvate aminotransferase, EC 2.6.1.66
   Pyruvate + L-Valine <=> L-Alanine + 3-Methyl-2-oxobutanoate  (cytosol)
   Genes: Aliivibrio_sp._A24_bc68__testmultiplegenomes.RAST.CDS.48

3. acetyl CoA 3 methyl 2 oxobutanoate C acetyltransferase thioester hydrolysing carboxymethyl forming, EC 2.3.3.13, 4.1.3.12
   H2O + Acetyl-CoA + 3-Methyl-2-oxobutanoate => H+ + CoA + 3-Carboxy-3-hydroxy-4-methylpentanoate  (cytosol)
   Genes: Aliivibrio_sp._A24_bc68__testmultiplegenomes.RAST.CDS.2585

4. 2 Isopropylmalate hydro lyase, EC 4.2.1.33
   3-Carboxy-3-hydroxy-4-methylpentanoate <=> H2O + 2-Isopropylmaleate  (cytosol)
   Genes: Aliivibrio_sp._A24_bc68__testmultiplegenomes.RAST.CDS.2588 or (Aliivibrio_sp._A24_bc68__testmultiplegenomes.RAST.CDS.2588 and Aliivibrio_sp._A24_bc68__testmultiplegenomes.RAST.CDS.2587) or Aliivibrio_sp._A24_bc68__testmultiplegenomes.RAST.CDS.2587

5. 3 Isopropylmalate hydro lyase, EC 4.2.1.33
   3-Carboxy-2-hydroxy-4-methylpentanoate <=> H2O + 2-Isopropylmaleate  (cytosol)
   Genes: Aliivibrio_sp._A24_bc68__testmultiplegenomes.RAST.CDS.2588 or (Aliivibrio_sp._A24_bc68__testmultiplegenomes.RAST.CDS.2587 and Aliivibrio_sp._A24_bc68__testmultiplegenomes.RAST.CDS.2588) or Aliivibrio_sp._A24_bc68__testmultiplegenomes.RAST.CDS.2587

6. 3 Isopropylmalate NAD plus oxidoreductase, EC 1.1.1.85
   NAD+ + 3-Carboxy-2-hydroxy-4-methylpentanoate <=> H+ + NADH + 3-Carboxy-4-methyl-2-oxopentanoate  (cytosol)
   Genes: Aliivibrio_sp._A24_bc68__testmultiplegenomes.RAST.CDS.2586

7. R01652
   H+ + 3-Carboxy-4-methyl-2-oxopentanoate => CO2 + 4-Methyl-2-oxopentanoate  (cytosol)
   Genes: unknown gene

8. 2 3 Dihydroxy 3 methylbutanoate NADP plus oxidoreductase isomerizing, EC 1.1.1.86
   NADP+ + (R)-2,3-Dihydroxy-3-methylbutanoate <=> H+ + NADPH + 2-Oxo-3-hydroxyisovalerate  (cytosol)
   Genes: Aliivibrio_sp._A24_bc68__testmultiplegenomes.RAST.CDS.109

9. 2 3 Dihydroxy 3 methylpentanoate NADP plus oxidoreductase isomerizing, EC 1.1.1.86
   NADP+ + (R)-2,3-Dihydroxy-3-methylpentanoate <=> H+ + NADPH + (R)-3-Hydroxy-3-methyl-2-oxopentanoate  (cytosol)
   Genes: Aliivibrio_sp._A24_bc68__testmultiplegenomes.RAST.CDS.109

10. 2 3 Dihydroxy 3 methylpentanoate hydro lyase, EC 4.2.1.9
   (R)-2,3-Dihydroxy-3-methylpentanoate => H2O + (S)-3-Methyl-2-oxopentanoate  (cytosol)
   Genes: Aliivibrio_sp._A24_bc68__testmultiplegenomes.RAST.CDS.79

11. pyruvate 2 oxobutanoate acetaldehydetransferase decarboxylating, EC 2.2.1.6
   H+ + Pyruvate + 2-Oxobutanoate => CO2 + (S)-2-Aceto-2-hydroxybutanoate  (cytosol)
   Genes: (Aliivibrio_sp._A24_bc68__testmultiplegenomes.RAST.CDS.355 or Aliivibrio_sp._A24_bc68__testmultiplegenomes.RAST.CDS.81) or (Aliivibrio_sp._A24_bc68__testmultiplegenomes.RAST.CDS.356 or Aliivibrio_sp._A24_bc68__testmultiplegenomes.RAST.CDS.80)